Degradation of aromatic compounds - Mycobacterium tuberculosis Erdman = ATCC 35801
KEGG pathway mtn01220
Organism: Mycobacterium tuberculosis Erdman = ATCC 35801 (Prokaryotes > Bacteria > Actinomycetota > Mycobacterium)
The steps and any description are KEGG's general ones. This genome's genes are matched to them by orthology.
Class: Pathway map

Reactions
  2-Hydroxy-2,4-pentadienoate => 4-Hydroxy-2-oxopentanoate. 2-Hydroxy-2,4-pentadienoate + H2O <=> 4-Hydroxy-2-oxopentanoate (R02601, EC 4.2.1.80). Catalysed by 2-keto-4-pentenoate hydratase: ERDMAN_3880.
  4-Hydroxy-2-oxopentanoate => Pyruvate + Acetaldehyde. Acetaldehyde + Pyruvate <=> 4-Hydroxy-2-oxopentanoate (R00750, EC 4.1.3.39). Catalysed by 4-hydroxy 2-oxovalerate aldolase: mhpE (ERDMAN_3810), ERDMAN_3878.
  Acetaldehyde => Acetyl-CoA. Acetaldehyde + CoA + NAD+ <=> Acetyl-CoA + NADH + H+ (R00228, EC 1.2.1.10). Catalysed by acetaldehyde dehydrogenase: ERDMAN_3879.
  trans-Cinnamate => cis-3-(3-Carboxyethenyl)-3,5-cyclohexadiene-1,2-diol. trans-Cinnamate + Oxygen + NADH + H+ <=> cis-3-(3-Carboxyethenyl)-3,5-cyclohexadiene-1,2-diol + NAD+ (R06783, EC 1.14.12.19). Catalysed by 3-phenylpropionate/trans-cinnamate dioxygenase ferredoxin reductase component: ERDMAN_2061.
  2-Carboxy-2,5-dihydro-5-oxofuran-2-acetate => 2-Oxo-2,3-dihydrofuran-5-acetate. 2-Carboxy-2,5-dihydro-5-oxofuran-2-acetate <=> 2-Oxo-2,3-dihydrofuran-5-acetate + CO2 (R03470, EC 4.1.1.44). Catalysed by 4-carboxymuconolactone decarboxylase: ERDMAN_0853.
  3,4-Dihydroxy-9,10-secoandrosta-1,3,5(10)-triene-9,17-dione => 3-Hydroxy-5,9,17-trioxo-4,5:9,10-disecoandrosta-1(10),2-dien-4-oate. 3,4-Dihydroxy-9,10-secoandrosta-1,3,5(10)-triene-9,17-dione + Oxygen <=> 3-Hydroxy-5,9,17-trioxo-4,5:9,10-disecoandrosta-1(10),2-dien-4-oate (R04597, EC 1.13.11.25). Catalysed by 3,4-dihydroxy-9,10-secoandrosta-1,3,5(10)-triene-9,17-dione 4,5-dioxygenase: bphC (ERDMAN_3915).
  3-Hydroxy-5,9,17-trioxo-4,5:9,10-disecoandrosta-1(10),2-dien-4-oate => 3-[(3aS,4S,7aS)-7a-Methyl-1,5-dioxo-octahydro-1H-inden-4-yl]propanoate. 3-Hydroxy-5,9,17-trioxo-4,5:9,10-disecoandrosta-1(10),2-dien-4-oate + H2O <=> 3-[(3aS,4S,7aS)-7a-Methyl-1,5-dioxo-octahydro-1H-inden-4-yl]propanoate + (2Z,4Z)-2-Hydroxyhexa-2,4-dienoate (R09883, EC 3.7.1.17). Catalysed by 4,5:9,10-diseco-3-hydroxy-5,9,17-trioxoandrosta-1(10),2-diene-4-oate hydrolase: bphD (ERDMAN_3916).
  Phenylpropanoate => cis-3-(Carboxy-ethyl)-3,5-cyclo-hexadiene-1,2-diol. Phenylpropanoate + Oxygen + NADH + H+ <=> cis-3-(Carboxy-ethyl)-3,5-cyclo-hexadiene-1,2-diol + NAD+ (R06782, EC 1.14.12.19). Catalysed by 3-phenylpropionate/trans-cinnamate dioxygenase ferredoxin reductase component: ERDMAN_2061.
  1-Hydroxymethylnaphthalene => 1-Naphthaldehyde. 1-Hydroxymethylnaphthalene + NAD+ <=> 1-Naphthaldehyde + NADH + H+ (R06917, EC 1.1.1.1). Catalysed by S-(hydroxymethyl)glutathione dehydrogenase / alcohol dehydrogenase: adhB (ERDMAN_0843); alcohol dehydrogenase, propanol-preferring: adhA (ERDMAN_2053).
  (2-Naphthyl)methanol => 2-Naphthaldehyde. (2-Naphthyl)methanol + NAD+ <=> 2-Naphthaldehyde + NADH + H+ (R06927, EC 1.1.1.1). Catalysed by S-(hydroxymethyl)glutathione dehydrogenase / alcohol dehydrogenase: adhB; alcohol dehydrogenase, propanol-preferring: adhA.
